One subsystem of SRR9206407.asm1 (Gibbons-Lab/2021_microbiome_course_data), a genome-scale metabolic model of an organism or community that the file does not name: 6 reactions and 6 genes.
The model file names no subsystems; reactions are grouped by the subsystem or pathway that their identifiers have in BiGG, VMH, KEGG or MetaCyc, so a group may be only a fragment of its pathway.

- H2O + Se-Adenosylselenohomocysteine → Adenosine + Selenohomocysteine in the cytosol. Se-Adenosylselenohomocysteine hydrolase (EC 3.3.1.1), encoded by k141_50_262. MetaNetX MNXR104302.
- H2O + Se-Adenosylselenohomocysteine ⇌ Adenosine + Selenohomocysteine in the cytosol. Se-Adenosylselenohomocysteine hydrolase (EC 3.3.1.1), encoded by k141_50_262. MetaNetX MNXR104302.
- ATP + H+ + Selenate → Adenylylselenate + Diphosphate in the cytosol. Selenate adenylyltransferase (EC 2.7.7.4), encoded by k141_5_16 or (k141_5_17 and k141_5_18). MetaNetX MNXR104310.
- Adenylylselenate + ATP → 3'-Phosphoadenylylselenate + ADP + H+ in the cytosol. Adenylyl-selenate kinase (EC 2.7.1.25), encoded by k141_5_16 or (k141_5_17 and k141_5_18). MetaNetX MNXR95491.
- O-Acetyl-L-serine + Selenide → Acetate + Selenocysteine in the cytosol. O3-Acetyl-L-serine acetate-lyase (adding hydrogen sulfide), cytosol (EC 2.5.1.47), encoded by k141_49_86. KEGG R03601; MetaNetX MNXR95414.
- NADPH + Selenocysteine → L-Alanine + NADP+ + Selenide in the cytosol. Selenocysteine lyase (nadph), encoded by k141_22_40. MetaNetX MNXR104313.

Subsystem: Selenoamino acid metabolism